Drug metabolism - other enzymes in Ruminococcus sp. UBA1828 (metagenomic species pangenome msp_0921)
Subsystem of Gut microbiome atlas model msp_0921, a genome-scale metabolic model of Ruminococcus sp. UBA1828 (metagenomic species pangenome msp_0921). It holds 9 reactions.
The model file names no subsystems; reactions are grouped by the subsystem or pathway that their identifiers have in BiGG, VMH, KEGG or MetaCyc, so a group may be only a fragment of its pathway.

1. 5'-deoxy-5-fluorocytidine aminohydrolase, EC 3.5.4.5
   NH3 + Doxifluridine -> H2O + H+ + 5'-Deoxy-5-fluorocytidine  (cytosol)

2. 5-fluorouridine monophosphate:diphosphate, EC 2.4.2.10
   PRPP + 5-FU -> PPi + 5-Fluorouridine monophosphate  (cytosol)

3. ATP:5-fluorouridine 5'-phosphotransferase, EC 2.7.1.48
   ATP + 5-Fluorouridine <-> ADP + 5-Fluorouridine monophosphate  (cytosol)

4. 6-thioinosine 5'-monophosphate:diphosphate, EC 2.4.2.8
   PRPP + Mercaptopurine <-> PPi + 6-Thioinosine 5'-monophosphate  (cytosol)

5. 6-thioinosine 5'-monophosphate:NAD+ oxidoreductase, EC 1.1.1.205
   H2O + NAD + 6-Thioinosine 5'-monophosphate <-> NADH + H+ + 6-Thioxanthine 5'-monophosphate  (cytosol)

6. 6-methylthiopurine 5'-monophosphate ribonucleotide:diphosphate, EC 2.4.2.8
   PRPP + 6-Methylmercaptopurine -> PPi + 6-Methylthioinosine-5'-monophosphate  (cytosol)

7. 6-thioguanosine monophosphate:diphosphate, EC 2.4.2.8
   PRPP + Thioguanine <-> PPi + 6-Thioguanosine monophosphate  (cytosol)

8. 6-thioxanthine 5'-monophosphate:L-glutamine amido-ligase, EC 6.3.5.2
   PPi + AMP + L-Glutamate + H+ + 6-Thioguanosine monophosphate -> H2O + ATP + L-Glutamine + 6-Thioxanthine 5'-monophosphate  (cytosol)

9. SN38 glucuronide glucuronosohydrolase, EC 3.2.1.31
   H2O + SN-38G -> Glucuronate + SN-38  (cytosol)